One subsystem of Path2Models BMID000000140675, a genome-scale metabolic model of Bacillus anthracis str. Ames: 43 reactions and 26 genes.
The model assigns no subsystems; reactions are grouped by the KEGG pathway of their KEGG reaction, so a group may be only a fragment of its pathway. Arrows are two-way because the pipeline did not curate directions.

- H(+) + NADH(2-) + (2E)-Octadecenoyl-[acp] ⇌ Octadecanoyl-[acyl-carrier protein] + NAD(+) in the intracellular. R07765 (EC 1.3.1.93), encoded by BA_1232.
- H(+) + NADH(2-) + trans-Hexadec-2-enoyl-[acp] ⇌ NAD(+) + palmitoyl-[acyl-carrier protein] in the intracellular. Hexadecanoyl-[acyl-carrier protein]:malonyl-CoA C-acyltransferase(decarboxylating, oxoacyl- and enoyl-reducing) (EC 1.3.1.9, 2.3.1.86), encoded by BA_1232.
- CO(2) + 3-Oxostearoyl-[acp] + holo-[acyl-carrier protein] ⇌ carboxyacetyl-[acyl-carrier protein] + palmitoyl-[acyl-carrier protein] in the intracellular. R07762 (EC 2.3.1.179, 2.3.1.199, 2.3.1.41), encoded by BA_1185.
- H(+) + trans-Hexadec-2-enoyl-[acp] + NADPH ⇌ NADP(+) + palmitoyl-[acyl-carrier protein] in the intracellular. Hexadecanoyl-[acyl-carrier protein:malonyl-CoA C-acyltransferase(decarboxylating, oxoacyl- and enoyl-reducing and thioester-hydrolysing) (EC 1.3.1.10, 2.3.1.85), encoded by BA_1232.
- H(+) + 3-Oxostearoyl-[acp] + NADPH ⇌ 3-Hydroxyoctadecanoyl-[acp] + NADP(+) in the intracellular. R07763 (EC 1.1.1.100), encoded by BA_1958 or BA_3385 or BA_3440 or BA_3610 or BA_3921 or BA_3989 or BA_4874.
- H2O + (2E)-Octadecenoyl-[acp] ⇌ 3-Hydroxyoctadecanoyl-[acp] in the intracellular. R07764 (EC 4.2.1.134), encoded by BA_2900 or BA_5508.
- H(+) + 3-oxopalmitoyl-[acyl-carrier protein] + NADPH ⇌ (3R)-3-Hydroxypalmitoyl-[acyl-carrier protein] + NADP(+) in the intracellular. (3R)-3-Hydroxypalmitoyl-[acyl-carrier-protein]:NADP+ oxidoreductase (EC 1.1.1.100, 2.3.1.85, 2.3.1.86), encoded by BA_1958 or BA_3385 or BA_3440 or BA_3610 or BA_3921 or BA_3989 or BA_4874.
- H2O + trans-Hexadec-2-enoyl-[acp] ⇌ (3R)-3-Hydroxypalmitoyl-[acyl-carrier protein] in the intracellular. (3R)-3-Hydroxypalmitoyl-[acyl-carrier-protein] hydro-lyase (EC 2.3.1.85, 2.3.1.86, 4.2.1.59, 4.2.1.61), encoded by BA_2900 or BA_5508.
- H(+) + 3-Oxotetradecanoyl-[acp] + NADPH ⇌ (3R)-3-Hydroxytetradecanoyl-[acyl-carrier protein] + NADP(+) in the intracellular. (3R)-3-Hydroxytetradecanoyl-[acyl-carrier-protein]:NADP+ oxidoreductase (EC 1.1.1.100, 2.3.1.85, 2.3.1.86), encoded by BA_1958 or BA_3385 or BA_3440 or BA_3610 or BA_3921 or BA_3989 or BA_4874.
- H2O + trans-Tetradec-2-enoyl-[acp] ⇌ (3R)-3-Hydroxytetradecanoyl-[acyl-carrier protein] in the intracellular. (3R)-3-Hydroxypalmitoyl-[acyl-carrier-protein] hydro-lyase (EC 2.3.1.85, 2.3.1.86, 4.2.1.59, 4.2.1.61), encoded by BA_2900 or BA_5508.
- H(+) + 3-Oxododecanoyl-[acp] + NADPH ⇌ (R)-3-Hydroxydodecanoyl-[acp] + NADP(+) in the intracellular. (3R)-3-Hydroxydodecanoyl-[acyl-carrier-protein]:NADP+ oxidoreductase (EC 1.1.1.100, 2.3.1.85, 2.3.1.86), encoded by BA_1958 or BA_3385 or BA_3440 or BA_3610 or BA_3921 or BA_3989 or BA_4874.
- H2O + trans-Dodec-2-enoyl-[acp] ⇌ (R)-3-Hydroxydodecanoyl-[acp] in the intracellular. (3R)-3-Hydroxybutanoyl-[acyl-carrier-protein] hydro-lyase (EC 2.3.1.85, 2.3.1.86, 4.2.1.58, 4.2.1.59, 4.2.1.60, 4.2.1.61), encoded by BA_2900 or BA_5508.
- H(+) + 3-Oxodecanoyl-[acp] + NADPH ⇌ (3R)-3-Hydroxydecanoyl-[acyl-carrier protein] + NADP(+) in the intracellular. (3R)-3-Hydroxydecanoyl-[acyl-carrier-protein]:NADP+ oxidoreductase (EC 1.1.1.100, 2.3.1.85, 2.3.1.86), encoded by BA_1958 or BA_3385 or BA_3440 or BA_3610 or BA_3921 or BA_3989 or BA_4874.
- H2O + trans-Dec-2-enoyl-[acp] ⇌ (3R)-3-Hydroxydecanoyl-[acyl-carrier protein] in the intracellular. (3R)-3-Hydroxybutanoyl-[acyl-carrier-protein] hydro-lyase (EC 2.3.1.85, 2.3.1.86, 4.2.1.58, 4.2.1.59, 4.2.1.60, 4.2.1.61), encoded by BA_2900 or BA_5508.
- H(+) + 3-Oxooctanoyl-[acp] + NADPH ⇌ (3R)-3-Hydroxyoctanoyl-[acyl-carrier protein] + NADP(+) in the intracellular. (3R)-3-Hydroxyoctanoyl-[acyl-carrier-protein]:NADP+ oxidoreductase (EC 1.1.1.100, 2.3.1.85, 2.3.1.86), encoded by BA_1958 or BA_3385 or BA_3440 or BA_3610 or BA_3921 or BA_3989 or BA_4874.
- H2O + trans-Oct-2-enoyl-[acp] ⇌ (3R)-3-Hydroxyoctanoyl-[acyl-carrier protein] in the intracellular. (3R)-3-Hydroxybutanoyl-[acyl-carrier-protein] hydro-lyase (EC 2.3.1.85, 2.3.1.86, 4.2.1.58, 4.2.1.59, 4.2.1.61), encoded by BA_2900 or BA_5508.
- H(+) + 3-Oxohexanoyl-[acp] + NADPH ⇌ (R)-3-Hydroxyhexanoyl-[acp] + NADP(+) in the intracellular. (3R)-3-Hydroxyhexanoyl-[acyl-carrier-protein]:NADP+ oxidoreductase (EC 1.1.1.100, 2.3.1.85, 2.3.1.86), encoded by BA_1958 or BA_3385 or BA_3440 or BA_3610 or BA_3921 or BA_3989 or BA_4874.
- H2O + trans-Hex-2-enoyl-[acp] ⇌ (R)-3-Hydroxyhexanoyl-[acp] in the intracellular. (3R)-3-Hydroxybutanoyl-[acyl-carrier-protein] hydro-lyase (EC 2.3.1.85, 2.3.1.86, 4.2.1.58, 4.2.1.59), encoded by BA_2900 or BA_5508.
- H(+) + acetoacetyl-[acyl-carrier protein] + NADPH ⇌ NADP(+) + (3R)-3-Hydroxybutanoyl-[acyl-carrier protein] in the intracellular. (3R)-3-Hydroxybutanoyl-[acyl-carrier protein]:NADP+ oxidoreductase (EC 1.1.1.100, 2.3.1.85, 2.3.1.86), encoded by BA_1958 or BA_3385 or BA_3440 or BA_3610 or BA_3921 or BA_3989 or BA_4874.
- H2O + But-2-enoyl-[acyl-carrier protein] ⇌ (3R)-3-Hydroxybutanoyl-[acyl-carrier protein] in the intracellular. (3R)-3-Hydroxybutanoyl-[acyl-carrier-protein] hydro-lyase (EC 4.2.1.58, 4.2.1.59), encoded by BA_2900 or BA_5508.
- H(+) + trans-Tetradec-2-enoyl-[acp] + NADPH ⇌ NADP(+) + myristoyl-[acyl-carrier protein] in the intracellular. Tetradecanoyl-[acyl-carrier protein]:malonyl-CoA C-acyltransferase(decarboxylating, oxoacyl- and enoyl-reducing and thioester-hydrolysing) (EC 1.3.1.10, 2.3.1.85), encoded by BA_1232.
- CO(2) + 3-oxopalmitoyl-[acyl-carrier protein] + holo-[acyl-carrier protein] ⇌ carboxyacetyl-[acyl-carrier protein] + myristoyl-[acyl-carrier protein] in the intracellular. Tetradecanoyl-[acyl-carrier protein]:malonyl-[acyl-carrier-protein] C-acyltransferase (decarboxylating) (EC 2.3.1.179, 2.3.1.180, 2.3.1.41, 2.3.1.85, 2.3.1.86), encoded by BA_1185.
- acetyl-[acyl-carrier protein] + carboxyacetyl-[acyl-carrier protein] ⇌ acetoacetyl-[acyl-carrier protein] + CO(2) + holo-[acyl-carrier protein] in the intracellular. Acyl-[acyl-carrier-protein]:malonyl-[acyl-carrier-protein] C-acyltransferase (decarboxylating) (EC 2.3.1.179, 2.3.1.180, 2.3.1.41, 2.3.1.85, 2.3.1.86), encoded by BA_1184 or BA_1826 or BA_1930 or BA_3251 or BA_1185.
- CoA + acetyl-[acyl-carrier protein] ⇌ acetyl-CoA(4-) + holo-[acyl-carrier protein] in the intracellular. acetyl-CoA:[acyl-carrier-protein] S-acetyltransferase (EC 2.3.1.179, 2.3.1.180, 2.3.1.38, 2.3.1.41, 2.3.1.85, 2.3.1.86), encoded by BA_1184 or BA_1826 or BA_1930 or BA_3251.
- CO(2) + 3-Oxotetradecanoyl-[acp] + holo-[acyl-carrier protein] ⇌ carboxyacetyl-[acyl-carrier protein] + a dodecanoyl-[acp] in the intracellular. dodecanoyl-[acyl-carrier-protein]:malonyl-[acyl-carrier-protein] C-acyltransferase (decarboxylating) (EC 2.3.1.179, 2.3.1.180, 2.3.1.41, 2.3.1.85, 2.3.1.86), encoded by BA_1185.
- H(+) + NADH(2-) + trans-Dodec-2-enoyl-[acp] ⇌ a dodecanoyl-[acp] + NAD(+) in the intracellular. Dodecanoyl-[acyl-carrier protein]:malonyl-CoA C-acyltransferase(decarboxylating, oxoacyl- and enoyl-reducing) (EC 1.3.1.9, 2.3.1.86), encoded by BA_1232.
- H(+) + trans-Dodec-2-enoyl-[acp] + NADPH ⇌ NADP(+) + a dodecanoyl-[acp] in the intracellular. Dodecanoyl-[acyl-carrier protein]: malonyl-CoA C-acyltransferase(decarboxylating, oxoacyl- and enoyl-reducing and thioester-hydrolysing) (EC 1.3.1.10, 2.3.1.85), encoded by BA_1232.
- H(+) + trans-Dec-2-enoyl-[acp] + NADPH ⇌ decanoyl-[acyl-carrier protein] + NADP(+) in the intracellular. Decanoyl-[acyl-carrier protein]:malonyl-CoA C-acyltransferase(decarboxylating, oxoacyl- and enoyl-reducing and thioester-hydrolysing) (EC 1.3.1.10, 2.3.1.85), encoded by BA_1232.
- CO(2) + 3-Oxododecanoyl-[acp] + holo-[acyl-carrier protein] ⇌ decanoyl-[acyl-carrier protein] + carboxyacetyl-[acyl-carrier protein] in the intracellular. Decanoyl-[acyl-carrier protein]:malonyl-[acyl-carrier-protein] C-acyltransferase (decarboxylating) (EC 2.3.1.179, 2.3.1.180, 2.3.1.41, 2.3.1.85, 2.3.1.86), encoded by BA_1185.
- H(+) + NADH(2-) + trans-Dec-2-enoyl-[acp] ⇌ decanoyl-[acyl-carrier protein] + NAD(+) in the intracellular. Decanoyl-[acyl-carrier protein]:malonyl-CoA C-acyltransferase(decarboxylating, oxoacyl- and enoyl-reducing) (EC 1.3.1.9, 2.3.1.86), encoded by BA_1232.
- H(+) + NADH(2-) + trans-Tetradec-2-enoyl-[acp] ⇌ myristoyl-[acyl-carrier protein] + NAD(+) in the intracellular. Tetradecanoyl-[acyl-carrier protein]:malonyl-CoA C-acyltransferase(decarboxylating, oxoacyl- and enoyl-reducing) (EC 1.3.1.9, 2.3.1.86), encoded by BA_1232.
- H(+) + NADH(2-) + trans-Oct-2-enoyl-[acp] ⇌ NAD(+) + octanoyl-[acyl-carrier protein] in the intracellular. Octanoyl-[acyl-carrier protein]:malonyl-CoA C-acyltransferase(decarboxylating, oxoacyl- and enoyl-reducing) (EC 1.3.1.9, 2.3.1.86), encoded by BA_1232.
- H(+) + NADH(2-) + trans-Hex-2-enoyl-[acp] ⇌ Hexanoyl-[acp] + NAD(+) in the intracellular. Hexanoyl-[acyl-carrier protein]:malonyl-CoA C-acyltransferase(decarboxylating, oxoacyl- and enoyl-reducing) (EC 1.3.1.9, 2.3.1.86), encoded by BA_1232.
- CO(2) + 3-Oxooctanoyl-[acp] + holo-[acyl-carrier protein] ⇌ carboxyacetyl-[acyl-carrier protein] + Hexanoyl-[acp] in the intracellular. hexanoyl-[acyl-carrier protein]:malonyl-[acyl-carrier-protein] C-acyltransferase (decarboxylating) (EC 2.3.1.179, 2.3.1.180, 2.3.1.41, 2.3.1.85, 2.3.1.86), encoded by BA_1185.
- H(+) + trans-Hex-2-enoyl-[acp] + NADPH ⇌ Hexanoyl-[acp] + NADP(+) in the intracellular. Hexanoyl-[acyl-carrier protein]:oxoacyl- and enoyl-reducing and thioester-hydrolysing) (EC 1.3.1.10, 2.3.1.85), encoded by BA_1232.
- H(+) + trans-Oct-2-enoyl-[acp] + NADPH ⇌ NADP(+) + octanoyl-[acyl-carrier protein] in the intracellular. Octanoyl-[acyl-carrier protein]:malonyl-CoA C-acyltransferase(decarboxylating, oxoacyl- and enoyl-reducing and thioester-hydrolysing) (EC 1.3.1.10, 2.3.1.85), encoded by BA_1232.
- H(+) + But-2-enoyl-[acyl-carrier protein] + NADPH ⇌ Butyryl-[acp] + NADP(+) in the intracellular. Butyryl-[acyl-carrier protein]:malonyl-CoA C-acyltransferase(decarboxylating, oxoacyl- and enoyl-reducing and thioester-hydrolysing) (EC 1.3.1.10), encoded by BA_1232.
- CO(2) + 3-Oxohexanoyl-[acp] + holo-[acyl-carrier protein] ⇌ carboxyacetyl-[acyl-carrier protein] + Butyryl-[acp] in the intracellular. butyryl-[acyl-carrier protein]:malonyl-[acyl-carrier-protein] C-acyltransferase (decarboxylating) (EC 2.3.1.179, 2.3.1.180, 2.3.1.41, 2.3.1.85, 2.3.1.86), encoded by BA_1185.
- H(+) + NADH(2-) + But-2-enoyl-[acyl-carrier protein] ⇌ Butyryl-[acp] + NAD(+) in the intracellular. Butyryl-[acyl-carrier protein]:malonyl-CoA C-acyltransferase(decarboxylating, oxoacyl- and enoyl-reducing) (EC 1.3.1.9, 2.3.1.86), encoded by BA_1232.
- CO(2) + 3-Oxodecanoyl-[acp] + holo-[acyl-carrier protein] ⇌ carboxyacetyl-[acyl-carrier protein] + octanoyl-[acyl-carrier protein] in the intracellular. Octanoyl-[acyl-carrier protein]:malonyl-[acyl-carrier-protein] C-acyltransferase (decarboxylating) (EC 2.3.1.179, 2.3.1.180, 2.3.1.41, 2.3.1.85, 2.3.1.86), encoded by BA_1185.
- CoA + carboxyacetyl-[acyl-carrier protein] ⇌ malonyl-CoA(5-) + holo-[acyl-carrier protein] in the intracellular. Malonyl-CoA:[acyl-carrier-protein] S-malonyltransferase (EC 2.3.1.0, 2.3.1.39, 2.3.1.85, 2.3.1.86), encoded by BA_3990.
- H(+) + malonyl-CoA(5-) + ADP + phosphate ⇌ acetyl-CoA(4-) + ATP + bicarbonate in the intracellular. Acetyl-CoA:carbon-dioxide ligase (ADP-forming) (EC 6.4.1.2), encoded by BA_2548 or BA_2549 or BA_4408 or BA_4409 or BA_4845 or BA_4846.
- diphosphate(3-) + AMP + palmitoyl-CoA ⇌ palmitate + CoA + ATP in the intracellular. Palmitate:CoA ligase (AMP-forming) (EC 6.2.1.12, 6.2.1.3), encoded by BA_0876 or BA_1091 or BA_3688 or BA_4763.

Genes: BA_1232, BA_2900, BA_5508, BA_1185, BA_1958, BA_3385, BA_3440, BA_3610, BA_3921, BA_3989, BA_4874, BA_1184, BA_1826, BA_1930, BA_3251, BA_3990, BA_0876, BA_1091, BA_3688, BA_4763, BA_2548, BA_2549, BA_4408, BA_4409, BA_4845, BA_4846

Subsystem: Fatty acid biosynthesis